SRR9219907.asm1 (Gibbons-Lab/2021_microbiome_course_data): Propanoate metabolism
Organism: an organism or community that the file does not name
5 reactions and 4 genes.
The model file names no subsystems; reactions are grouped by the subsystem or pathway that their identifiers have in BiGG, VMH, KEGG or MetaCyc, so a group may be only a fragment of its pathway.

1. Acetyl-CoA synthase (propionate), EC 6.2.1.17
   ATP + CoA + Propionate (n-C3:0) => AMP + Propanoyl-CoA + Diphosphate  (cytosol)
   Genes: k141_113_99 or k141_669_63 or k141_684_2

2. PACPT_1
   CoA + Propionyladenylate <=> AMP + Propanoyl-CoA  (cytosol)
   Genes: k141_669_63

3. Propionyl-CoA carboxylase, EC 6.4.1.3
   ATP + Bicarbonate + Propanoyl-CoA => ADP + H+ + (S)-Methylmalonyl-CoA + Phosphate  (cytosol)
   Genes: k141_179_47

4. APAT_1
   ATP + Propionate (n-C3:0) <=> Propionyladenylate + Diphosphate  (cytosol)
   Genes: k141_669_63

5. (S)-Methylmalonate semialdehyde:NAD+ oxidoreductase (CoA-propanoylating), EC 1.2.1.27
   CoA + (S)-Methylmalonate semialdehyde + NAD+ => CO2 + NADH + Propanoyl-CoA  (cytosol)